AGORA2 Streptococcus mutans N34: Lysine metabolism
Organism: Streptococcus mutans N34
10 reactions and 11 genes.

1. Lysine biosynthesis AAA pathway 2/AcetylCoA to Lysine (ACCOALYS2)
   N2-Acetyl-L-aminoadipyl-delta-phosphate + NADPH → N2-Acetyl-L-aminoadipate semialdehyde + NADP+ + phosphate  (cytosol)
   Genes: WP_032525637.1 or SMU66_RS08835 or I6L88_RS04405

2. N2-(D-1-carboxylethyl)-L-lysine:NADP+ oxidoreductase (L-lysine-forming) (CELYSOR)
   H2O + Lysopine + NADP+ ⇌ H+ + L-lysine + NADPH + Pyruvate  (cytosol)
   Genes: WP_002276030.1 or SMU66_RS00550

3. 4-hydroxy-tetrahydrodipicolinate synthase (4HTHDS)
   L-Aspartate 4-semialdehyde + Pyruvate ⇌ 4-hydroxy-tetrahydrodipicolinate + H2O + H+  (cytosol)
   Genes: 857131.3.104.peg

4. 4-hydroxy-tetrahydrodipicolinate reductase (4HTHDR)
   4-hydroxy-tetrahydrodipicolinate + H+ + NADH ⇌ H2O + NAD+ + 2,3,4,5-Tetrahydrodipicolinate  (cytosol)
   Genes: 857131.3.10.peg

5. L,L-diaminopimelate aminotransferase (irreversible) (26DAPLLATi)
   L-glutamate + H2O + H+ + 2,3,4,5-Tetrahydrodipicolinate → LL-2,6-Diaminoheptanedioate + 2-Oxoglutarate  (cytosol)
   Genes: 857131.3.698.peg

6. Acetyl-L,L-diaminopimelate aminotransferase (ACEDIPIT), EC 2.6.1.-
   2-Oxoglutarate + N6-Acetyl-LL-2,6-diaminoheptanedioate ⇌ N Acetyl L 2 amino 6 oxopimelate + L-glutamate  (cytosol)
   Genes: 857131.3.487.peg

7. 2,3,4,5-Tetrahydrodipicolinate conversion to L-2-Amino-6-oxopimelate (spontaneous) (L2A6OD2s)
   H2O + H+ + 2,3,4,5-Tetrahydrodipicolinate → L-2-Amino-6-oxopimelate  (cytosol)

8. 2,3,4,5-Tetrahydrodipicolinate:NAD+ oxidoreductase (THDPOR)
   NAD+ + 2,3,4,5-Tetrahydrodipicolinate ⇌ 2,3-Dihydrodipicolinate + H+ + NADH  (cytosol)
   Genes: WP_002268851.1

9. dihydrodipicolinate reductase (NADPH) (DHDPRy), EC 1.3.1.26
   2,3-Dihydrodipicolinate + H+ + NADPH → NADP+ + 2,3,4,5-Tetrahydrodipicolinate  (cytosol)
   Genes: WP_002268851.1

10. N-acetyl-L,L-diaminopimelate deacetylase irreversible (DAPDAi)
   H2O + N6-Acetyl-LL-2,6-diaminoheptanedioate → LL-2,6-Diaminoheptanedioate + Acetate  (cytosol)
   Genes: SMU66_RS06960

Genes: 857131.3.698.peg, 857131.3.10.peg, 857131.3.104.peg, WP_032525637.1, SMU66_RS08835, I6L88_RS04405, 857131.3.487.peg, WP_002276030.1, SMU66_RS00550, SMU66_RS06960, WP_002268851.1